EMBL GEMs Dietzia alimentaria BP 27 1: Alanine and Aspartate Metabolism
Organism: Dietzia alimentaria BP 27 1
5 reactions and 7 genes.
The model file names no subsystems; reactions are grouped by the subsystem or pathway that their identifiers have in BiGG, VMH, KEGG or MetaCyc, so a group may be only a fragment of its pathway.

1. Alanine racemase (ALAR), EC 5.1.1.1
   L-Alanine <=> D-Alanine  (cytosol)
   Genes: WP_069389573.1

2. L-alanine transaminase (ALATA_L), EC 2.6.1.2
   2-Oxoglutarate + L-Alanine <=> L-Glutamate + Pyruvate  (cytosol)
   Genes: WP_069389360.1 or WP_069389845.1

3. Aspartate transaminase (ASPTA), EC 2.6.1.1
   2-Oxoglutarate + L-Aspartate <=> L-Glutamate + Oxaloacetate  (cytosol)
   Genes: WP_069388617.1 or WP_069389501.1

4. Asparagine synthase (glutamine-hydrolysing) (ASNS1), EC 6.3.5.4
   L-Aspartate + ATP + L-Glutamine + H2O => AMP + L-Asparagine + L-Glutamate + H+ + Diphosphate  (cytosol)
   Genes: WP_069389660.1

5. L-aspartase (ASPT), EC 4.3.1.1
   L-Aspartate => Fumarate + Ammonium  (cytosol)
   Genes: WP_069389528.1